One subsystem of GCF_017751225.1 (allons42/eBiota), a genome-scale metabolic model of an organism or community that the file does not name: 6 reactions and 5 genes.
The model file names no subsystems; reactions are grouped by the subsystem or pathway that their identifiers have in BiGG, VMH, KEGG or MetaCyc, so a group may be only a fragment of its pathway.

1. Acetyl CoA C acyltransferase  decanoyl CoA, EC 2.3.1.16
   Acetyl-CoA + Decanoyl CoA ⇌ 3-Oxododecanoyl-CoA + CoA  (cytosol)

2. Acetyl CoA C acyltransferase  dodecanoyl CoA
   Acetyl-CoA + Dodecanoyl CoA n C120CoA ⇌ 3-Oxotetradecanoyl-CoA + CoA  (cytosol)

3. Acyl CoA dehydrogenase  2 methylbutnoyl CoA, EC 1.3.99.2
   O2 + 2 2-Methylbutanoyl-CoA → 2 H2O + 2 Trans-2-Methylbut-2-enoyl-CoA  (cytosol)
   Genes: WP_020064762.1

4. Acyl CoA dehydrogenase  decanoyl CoA, EC 1.1.1, 1.3.99.3
   NAD+ + Decanoyl CoA ⇌ Trans-Dec-2-enoyl-CoA + H+ + NADH  (cytosol)
   Genes: WP_020064762.1

5. Acyl CoA dehydrogenase  dodecanoyl CoA
   NAD+ + Dodecanoyl CoA n C120CoA ⇌ H+ + NADH + Trans Dodec 2 enoyl CoA  (cytosol)
   Genes: WP_020064762.1

6. B-ketoacyl synthetase (n-C14:0), EC 2.3.1.41
   Acetyl-CoA + 17 H+ + 6 Malonyl-CoA + 12 NADPH → 6 CO2 + 7 CoA + 5 H2O + 12 NADP+ + Tetradecanoate (n-C14:0)  (cytosol)
   Genes: (WP_012671098.1 and WP_020064114.1) or (WP_012669742.1 and WP_012672121.1 and WP_020064114.1) or (WP_012669742.1 and WP_012671098.1 and WP_012672121.1 and WP_020064114.1)

Genes: WP_020064762.1, WP_012671098.1, WP_020064114.1, WP_012669742.1, WP_012672121.1

Subsystem: Lipids